One subsystem of AGORA2 Escherichia coli KTE182, a genome-scale metabolic model of Escherichia coli KTE182, version 2.01: 28 reactions and 65 genes.

reaction | equation | compartment | EC | gene rule | PMID
alpha-D-mannosyl-3-phosphoglycerate phosphohydrolase | 2-(alpha-D-Mannosyl)-3-phosphoglycerate + Water <-> proton + 2(alpha-D-Mannosyl)-D-glycerate + hydrogenphosphate | cytosol | - | WP_001467942.1 | -
D-Fructose 2-phosphate phosphatase | beta-D-Fructose 2-phosphate + Water <-> D-Fructose + proton + hydrogenphosphate | cytosol | - | WP_001538879.1 | -
Hexokinase (D-Fructose:ATP) | ATP + D-Fructose -> ADP + D-Fructose 6-phosphate + proton | cytosol | 2.7.1.1, 2.7.1.4 | - | -
ADP:D-fructose-6-phosphate 1-phosphotransferase | ADP + D-Fructose 6-phosphate <-> AMP + D-Fructose 1,6-bisphosphate + proton | cytosol | - | WP_000621622.1 or WP_001361791.1 or A13A_RS03650 or A13A_RS00030 | -
mannitol-1-phosphate 5-dehydrogenase | D-Mannitol 1-phosphate + Nicotinamide adenine dinucleotide <-> D-Fructose 6-phosphate + proton + Nicotinamide adenine dinucleotide - reduced | cytosol | 1.1.1.17 | (WP_071601309.1 or WP_071524622.1 or A13A_RS30470 or A13A_RS00850 or WP_071593239.1 or WP_001350425.1 or A13A_RS30475 or WP_071525843.1 or WP_071526771.1) or (WP_071593239.1 or A13A_RS00850 or A13A_RS30470 or WP_071601309.1 or WP_071524622.1 or WP_071526771.1 or WP_071525843.1 or A13A_RS30475 or WP_001350425.1) | -
Mannose-6-Phosphate Isomerase | D-Mannose 6-phosphate <-> D-Fructose 6-phosphate | cytosol | 5.3.1.8 | WP_001170679.1 or A13A_RS09565 or A13A_RS09645 or A13A_RS12310 | -
sorbitol-6-phosphate dehydrogenase | Nicotinamide adenine dinucleotide + D-Sorbitol 6-phosphate <-> D-Fructose 6-phosphate + proton + Nicotinamide adenine dinucleotide - reduced | cytosol | 1.1.1.140 | (A13A_RS06070 or WP_001540415.1 or A13A_RS23925) or (A13A_RS23925 or WP_001540415.1 or A13A_RS06070) | -
Ketohexokinase | ATP + D-Fructose -> ADP + D-Fructose 1-phosphate + proton | cytosol | 2.7.1.3 | A13A_RS24325 | -
D-Fructose 1-Phosphate D-Glyceraldehyde-3-Phosphate-Lyase | D-Fructose 1-phosphate <-> Dihydroxyacetone phosphate + D-Glyceraldehyde | cytosol | 4.1.2.13 | A13A_RS04945 or WP_000440772.1 | -
L-fuculose 1-phosphate aldolase | L-Fuculose 1-phosphate <-> Dihydroxyacetone phosphate + (S)-lactaldehyde | cytosol | 4.1.2.17 | (A13A_RS05570 or A13A_RS21680) or A13A_RS03195 | -
Rhamnulose-1-phosphate aldolase | L-Rhamnulose 1-phosphate <-> Dihydroxyacetone phosphate + (S)-lactaldehyde | cytosol | 4.1.2.19 | A13A_RS24925 or WP_001540285.1 | -
xylose isomerase | D-glucose <-> D-Fructose | cytosol | 5.3.1.5 | (A13A_RS01025 or WP_001149592.1) or (A13A_RS23900 or WP_000789981.1) | -
ATP:erythritol 4-phosphotransferase | ATP + Erythritol <-> ADP + D-Erythritol 4-phosphate | cytosol | - | WP_000136804.1 or WP_001538433.1 or A13A_RS24605 | -
Fructose-2, 6-Bisphosphate 2-Phosphatase | beta-D-fructofuranose 2,6-bisphosphate(4-) + Water -> D-Fructose 6-phosphate + hydrogenphosphate | cytosol | 3.1.3.46 | A13A_RS24520 or A13A_RS24510 or A13A_RS24525 or A13A_RS17630 | -
L-fucose isomerase | L-fucose <-> L-fuculose | cytosol | 5.3.1.25 | WP_000724164.1 or A13A_RS05560 | -
L-fuculokinase | ATP + L-fuculose -> ADP + L-Fuculose 1-phosphate + proton | cytosol | 2.7.1.51 | (A13A_RS05555 or WP_000808354.1) or WP_001171678.1 | -
Fucokinase | ATP + L-fucose -> ADP + L-Fucose 1-phosphate + proton | cytosol | 2.7.1.52 | WP_000091263.1 or A13A_RS09015 | -
Hexokinase (D-Mannose:ATP) | ATP + D-Mannose -> ADP + proton + D-Mannose 6-phosphate | cytosol | 2.7.1.1, 2.7.1.7 | - | -
Phosphomannomutase | D-Mannose 1-phosphate <-> D-Mannose 6-phosphate | cytosol | 5.4.2.8 | A13A_RS09650 or A13A_RS09570 | -
Mannose-1-Phosphate Guanylyltransferase (GDP) | GDP + proton + D-Mannose 1-phosphate -> GDP-alpha-D-mannose(2-) + hydrogenphosphate | cytosol | 2.7.7.22 | (A13A_RS09565 or A13A_RS09645) or (A13A_RS09645 or A13A_RS09565) | -
GDP-D-Mannose Dehydratase | GDP-alpha-D-mannose(2-) -> GDP-4-dehydro-6-deoxy-alpha-D-mannose(2-) + Water | cytosol | 4.2.1.47 | A13A_RS09545 or WP_000048190.1 | -
GDP-L-Fucose Synthase | GDP-4-dehydro-6-deoxy-alpha-D-mannose(2-) + proton + Nicotinamide adenine dinucleotide phosphate - reduced -> GDP-L-fucose(2-) + Nicotinamide adenine dinucleotide phosphate | cytosol | 1.1.1.271 | A13A_RS09550 | -
Alpha-galactosidase (EC 3.2.1.22) | Water + mannotriose (beta-1,4) <-> D-Galactose + Melibiose | cytosol | 3.2.1.22 | A13A_RS23355 | -
mannitol 1 phosphatase | Water + D-Mannitol 1-phosphate -> D-Mannitol + hydrogenphosphate | cytosol | - | A13A_RS15425 | -
L-rhamnose isomerase | L-Rhamnose <-> L-Rhamnulose | cytosol | 5.3.1.14 | (A13A_RS24920 or WP_001540286.1) or (WP_001540286.1 or A13A_RS24920) | -
rhamnulokinase | ATP + L-Rhamnulose -> ADP + proton + L-Rhamnulose 1-phosphate | cytosol | 2.7.1.5 | A13A_RS24915 or WP_000144110.1 | -
salicylaldehyde:NAD+ oxidoreductase | Water + Nicotinamide adenine dinucleotide + Salicylaldehyde <-> 2 proton + Nicotinamide adenine dinucleotide - reduced + Salicylic acid, o-Hydroxybenzoic acid | cytosol | - | WP_000799949.1 or WP_001289157.1 or A13A_RS01695 | -
L-sorbose 1-phosphate reductase | Nicotinamide adenine dinucleotide phosphate - reduced + L-Sorbose 1-phosphate <-> Nicotinamide adenine dinucleotide phosphate + D-Sorbitol 6-phosphate | cytosol | 1.1.1.- | WP_001540412.1 or A13A_RS23950 or WP_000853184.1 | -

Genes: WP_000621622.1, WP_001361791.1, A13A_RS03650, A13A_RS00030, WP_001467942.1, WP_001538879.1, WP_000136804.1, WP_001538433.1, A13A_RS24605, A13A_RS04945, WP_000440772.1, A13A_RS24520, A13A_RS24510, A13A_RS24525, A13A_RS17630, WP_000724164.1, A13A_RS05560, A13A_RS05555, WP_000808354.1, WP_001171678.1, A13A_RS05570, A13A_RS21680, A13A_RS03195, WP_000091263.1, A13A_RS09015, A13A_RS09550, A13A_RS09545, WP_000048190.1, A13A_RS24325, WP_071601309.1, WP_071524622.1, A13A_RS30470, A13A_RS00850, WP_071593239.1, WP_001350425.1, A13A_RS30475, WP_071525843.1, WP_071526771.1, A13A_RS09565, A13A_RS09645, WP_001170679.1, A13A_RS12310, A13A_RS23355, A13A_RS15425, A13A_RS09650, A13A_RS09570, A13A_RS24920, WP_001540286.1, A13A_RS24915, WP_000144110.1, A13A_RS24925, WP_001540285.1, A13A_RS06070, WP_001540415.1, A13A_RS23925, WP_000799949.1, WP_001289157.1, A13A_RS01695, WP_001540412.1, A13A_RS23950, WP_000853184.1, A13A_RS01025, WP_001149592.1, A13A_RS23900, WP_000789981.1

Subsystem: Fructose and mannose metabolism